Nucleotide metabolism - Pedobacter sp. KBS0701
KEGG pathway pek01232
Organism: Pedobacter sp. KBS0701 (Prokaryotes > Bacteria > Bacteroidota > Pedobacter)
Genes are placed on KEGG's reference pathway by orthology. The organism may not use every step.
Class: Pathway map

[Deoxyribonucleotide biosynthesis, ADP/GDP/CDP/UDP => dATP/dGTP/dCTP/dUTP (module M00053, complete in this genome)]
Step 1: ADP => dADP. dADP + Thioredoxin disulfide + H2O <=> Thioredoxin + ADP (R02017, EC 1.17.4.1). Catalysed by ribonucleoside-diphosphate reductase alpha chain: FFJ24_015960; ribonucleoside-diphosphate reductase beta chain: FFJ24_015965.
Step 2: dADP <=> dATP. ATP + dADP <=> ADP + dATP (R01137, EC 2.7.4.6). Catalysed by nucleoside-diphosphate kinase: FFJ24_025335.
Step 3: New starting compound: GDP => dGDP. dGDP + Thioredoxin disulfide + H2O <=> GDP + Thioredoxin (R02019, EC 1.17.4.1). Catalysed by ribonucleoside-diphosphate reductase alpha chain: FFJ24_015960; ribonucleoside-diphosphate reductase beta chain: FFJ24_015965.
Step 4: dGDP <=> dGTP. ATP + dGDP <=> ADP + dGTP (R01857, EC 2.7.4.6). Catalysed by nucleoside-diphosphate kinase: FFJ24_025335.
Step 5: New starting compound: CDP => dCDP. dCDP + Thioredoxin disulfide + H2O <=> Thioredoxin + CDP (R02024, EC 1.17.4.1). Catalysed by ribonucleoside-diphosphate reductase alpha chain: FFJ24_015960; ribonucleoside-diphosphate reductase beta chain: FFJ24_015965.
Step 6: dCDP <=> dCTP. ATP + dCDP <=> ADP + dCTP (R02326, EC 2.7.4.6). Catalysed by nucleoside-diphosphate kinase: FFJ24_025335.
Step 7: New starting compound: UDP <=> dUDP. dUDP + Thioredoxin disulfide + H2O <=> Thioredoxin + UDP (R02018, EC 1.17.4.1). Catalysed by ribonucleoside-diphosphate reductase alpha chain: FFJ24_015960; ribonucleoside-diphosphate reductase beta chain: FFJ24_015965.
Step 8: dUDP <=> dUTP. ATP + dUDP <=> ADP + dUTP (R02331, EC 2.7.4.6). Catalysed by nucleoside-diphosphate kinase: FFJ24_025335.

[Guanine ribonucleotide biosynthesis, IMP => GDP,GTP (module M00050, complete in this genome)]
Step 1: IMP => Xanthosine 5'-phosphate. IMP + NAD+ + H2O <=> Xanthosine 5'-phosphate + NADH + H+ (R01130, EC 1.1.1.205). Catalysed by IMP dehydrogenase: guaB (FFJ24_011675).
Step 2: Xanthosine 5'-phosphate => GMP. ATP + Xanthosine 5'-phosphate + Ammonia <=> AMP + Diphosphate + GMP (R01230, EC 6.3.5.2). Catalysed by GMP synthase (glutamine-hydrolysing): guaA (FFJ24_015370). Alternatively: ATP + Xanthosine 5'-phosphate + L-Glutamine + H2O <=> AMP + Diphosphate + GMP + L-Glutamate (R01231, EC 6.3.5.2). Catalysed by GMP synthase (glutamine-hydrolysing): guaA.
Step 3: GMP <=> GDP. ATP + GMP <=> ADP + GDP (R00332, EC 2.7.4.8). Catalysed by guanylate kinase: FFJ24_019220.
Step 4: GDP <=> GTP. ATP + GDP <=> ADP + GTP (R00330, EC 2.7.4.6). Catalysed by nucleoside-diphosphate kinase: FFJ24_025335.

[Pyrimidine ribonucleotide biosynthesis, UMP => UDP/UTP,CDP/CTP (module M00052, complete in this genome)]
Step 1: UMP <=> UDP. ATP + UMP <=> ADP + UDP (R00158, EC 2.7.4.22). Catalysed by uridylate kinase: FFJ24_019365.
Step 2: UDP <=> UTP. ATP + UDP <=> ADP + UTP (R00156, EC 2.7.4.6). Catalysed by nucleoside-diphosphate kinase: FFJ24_025335.
Step 3: UTP => CTP. ATP + UTP + Ammonia <=> ADP + Orthophosphate + CTP (R00571, EC 6.3.4.2). Catalysed by CTP synthase: FFJ24_007025. Alternatively: ATP + UTP + L-Glutamine + H2O <=> ADP + Orthophosphate + CTP + L-Glutamate (R00573, EC 6.3.4.2). Catalysed by CTP synthase: FFJ24_007025.
Step 4: CTP <=> CDP. ATP + CDP <=> ADP + CTP (R00570, EC 2.7.4.6). Catalysed by nucleoside-diphosphate kinase: FFJ24_025335.

[Adenine ribonucleotide biosynthesis, IMP => ADP,ATP (module M00049, complete in this genome)]
Step 1: IMP => N6-(1,2-Dicarboxyethyl)-AMP. GTP + IMP + L-Aspartate <=> GDP + Orthophosphate + N6-(1,2-Dicarboxyethyl)-AMP (R01135, EC 6.3.4.4). Catalysed by adenylosuccinate synthase: FFJ24_014745.
Step 2: N6-(1,2-Dicarboxyethyl)-AMP => AMP. N6-(1,2-Dicarboxyethyl)-AMP <=> Fumarate + AMP (R01083, EC 4.3.2.2). Catalysed by adenylosuccinate lyase: purB (FFJ24_012415).
Step 3: AMP <=> ADP. ATP + AMP <=> 2 ADP (R00127, EC 2.7.4.3). Catalysed by adenylate kinase: FFJ24_016205.
Step 4: ADP <=> ATP. ATP + NDP <=> ADP + Nucleoside triphosphate (R00331, EC 2.7.4.6). Catalysed by nucleoside-diphosphate kinase: FFJ24_025335.

[Guanine ribonucleotide degradation, GMP => Urate (module M00959, complete in this genome)]
Step 1: GMP => Guanosine. GMP + H2O <=> Guanosine + Orthophosphate (R01227, EC 3.1.3.5). Catalysed by 5'-nucleotidase: FFJ24_009225; 5'/3'-nucleotidase: surE (FFJ24_017055).
Step 2: Guanosine <=> Guanine. Guanosine + Orthophosphate <=> Guanine + alpha-D-Ribose 1-phosphate (R02147, EC 2.4.2.1). Catalysed by purine-nucleoside phosphorylase: FFJ24_017205; purine/pyrimidine-nucleoside phosphorylase: FFJ24_011680.
Step 3: Guanine => Xanthine. Guanine + H2O <=> Xanthine + Ammonia (R01676, EC 3.5.4.3). Catalysed by guanine deaminase: FFJ24_002555.
Step 4: Xanthine => Urate. Xanthine + NAD+ + H2O <=> Urate + NADH + H+ (R02103, EC 1.17.1.4). Catalysed by xanthine dehydrogenase YagR molybdenum-binding subunit: FFJ24_008865; xanthine dehydrogenase YagS FAD-binding subunit: FFJ24_008860; xanthine dehydrogenase YagT iron-sulfur-binding subunit: FFJ24_008855.

[Pyrimidine deoxyribonucleotide biosynthesis, UDP => dTTP (module M00938, partly present)]
Step 1: UDP <=> dUDP. Reaction R02018 (FFJ24_015960, FFJ24_015965), as in step 7 of module M00053.
Step 2: dUDP <=> dUTP. Reaction R02331 (FFJ24_025335), as in step 8 of module M00053.
Step 3: dUTP => dUMP. dUTP + H2O <=> dUMP + Diphosphate (R02100, EC 3.6.1.23). Catalysed by dUTP diphosphatase: FFJ24_019465.
Step 4: dUMP => dTMP. dUMP + 5,10-Methylenetetrahydrofolate <=> Dihydrofolate + dTMP (R02101, EC 2.1.1.45). Catalysed by thymidylate synthase: FFJ24_013595, FFJ24_021285.
Step 5: dTMP => dTDP. Reaction R02094. No gene is listed for this step.
Step 6: dTDP <=> dTTP. ATP + dTDP <=> ADP + dTTP (R02093, EC 2.7.4.6). Catalysed by nucleoside-diphosphate kinase: FFJ24_025335.

[Adenine ribonucleotide degradation, AMP => Urate (module M00958, partly present)]
Step 1: AMP => IMP. Reaction R00181. No gene is listed for this step.
Step 2: IMP => Inosine. IMP + H2O <=> Inosine + Orthophosphate (R01126, EC 3.1.3.5). Catalysed by 5'-nucleotidase: FFJ24_009225; 5'/3'-nucleotidase: surE.
Step 3: From the substrate of step 1: AMP => Adenosine. AMP + H2O <=> Adenosine + Orthophosphate (R00183, EC 3.1.3.5). Catalysed by 5'-nucleotidase: FFJ24_009225; 5'/3'-nucleotidase: surE.
Step 4: Adenosine => Inosine. Reaction R01560. No gene is listed for this step.
Step 5: Inosine <=> Hypoxanthine. Inosine + Orthophosphate <=> Hypoxanthine + alpha-D-Ribose 1-phosphate (R01863, EC 2.4.2.1). Catalysed by purine-nucleoside phosphorylase: FFJ24_017205; purine/pyrimidine-nucleoside phosphorylase: FFJ24_011680.
Step 6: Hypoxanthine => Xanthine. Hypoxanthine + NAD+ + H2O <=> Xanthine + NADH + H+ (R01768, EC 1.17.1.4). Catalysed by xanthine dehydrogenase YagR molybdenum-binding subunit: FFJ24_008865; xanthine dehydrogenase YagS FAD-binding subunit: FFJ24_008860; xanthine dehydrogenase YagT iron-sulfur-binding subunit: FFJ24_008855.
Step 7: Xanthine => Urate. Reaction R02103 (FFJ24_008865, FFJ24_008860, FFJ24_008855), as in step 4 of module M00959.

[Further reactions]
  AMP => Adenine. AMP + H2O <=> Adenine + D-Ribose 5-phosphate (R00182, EC 3.2.2.4). Catalysed by AMP nucleosidase: FFJ24_004195.
  Adenine => Hypoxanthine. Adenine + H2O <=> Hypoxanthine + Ammonia (R01244, EC 3.5.4.2). Catalysed by adenine deaminase: ade (FFJ24_018865).
  Hypoxanthine => IMP. IMP + Diphosphate <=> Hypoxanthine + 5-Phospho-alpha-D-ribose 1-diphosphate (R01132, EC 2.4.2.8). Catalysed by hypoxanthine phosphoribosyltransferase: hpt (FFJ24_021740).
  dGTP => Deoxyguanosine. dGTP + H2O <=> Deoxyguanosine + Triphosphate (R01856, EC 3.1.5.1). Catalysed by dGTPase: FFJ24_017590.
  dGMP => Deoxyguanosine. dGMP + H2O <=> Deoxyguanosine + Orthophosphate (R01968, EC 3.1.3.5). Catalysed by 5'-nucleotidase: FFJ24_009225; 5'/3'-nucleotidase: surE.
  Deoxyguanosine <=> Guanine. Deoxyguanosine + Orthophosphate <=> Guanine + 2-Deoxy-D-ribose 1-phosphate (R01969, EC 2.4.2.1). Catalysed by purine-nucleoside phosphorylase: FFJ24_017205.
  Guanine => GMP. GMP + Diphosphate <=> Guanine + 5-Phospho-alpha-D-ribose 1-diphosphate (R01229, EC 2.4.2.8). Catalysed by hypoxanthine phosphoribosyltransferase: hpt.
  dGMP <=> dGDP. ATP + dGMP <=> ADP + dGDP (R02090, EC 2.7.4.8). Catalysed by guanylate kinase: FFJ24_019220.
  Uracil => UMP. UMP + Diphosphate <=> Uracil + 5-Phospho-alpha-D-ribose 1-diphosphate (R00966, EC 2.4.2.9). Catalysed by uracil phosphoribosyltransferase: FFJ24_020140; pyrimidine operon attenuation protein / uracil phosphoribosyltransferase: pyrR (FFJ24_014895), FFJ24_025820.
  UMP => Uridine. UMP + H2O <=> Uridine + Orthophosphate (R00963, EC 3.1.3.5). Catalysed by 5'-nucleotidase: FFJ24_009225; 5'/3'-nucleotidase: surE.
  Uridine => UMP. ATP + Uridine <=> ADP + UMP (R00964, EC 2.7.1.48). Catalysed by uridine kinase: FFJ24_012325.
  Uridine => UMP. GTP + Uridine <=> GDP + UMP (R00968, EC 2.7.1.48). Catalysed by uridine kinase: FFJ24_012325.
  Uridine <=> Uracil. Uridine + Orthophosphate <=> Uracil + alpha-D-Ribose 1-phosphate (R01876, EC 2.4.2.2, 2.4.2.3). Catalysed by uridine phosphorylase: FFJ24_011320; purine/pyrimidine-nucleoside phosphorylase: FFJ24_011680.
  CMP => Cytidine. CMP + H2O <=> Cytidine + Orthophosphate (R00511, EC 3.1.3.5). Catalysed by 5'-nucleotidase: FFJ24_009225; 5'/3'-nucleotidase: surE.
  Cytidine => CMP. ATP + Cytidine <=> ADP + CMP (R00513, EC 2.7.1.48). Catalysed by uridine kinase: FFJ24_012325.
  CMP <=> CDP. ATP + CMP <=> ADP + CDP (R00512, EC 2.7.4.25). Catalysed by CMP/dCMP kinase: FFJ24_014835.
  Cytidine => CMP. GTP + Cytidine <=> GDP + CMP (R00517, EC 2.7.1.48). Catalysed by uridine kinase: FFJ24_012325.
  Cytidine => Uridine. Cytidine + H2O <=> Uridine + Ammonia (R01878, EC 3.5.4.5). Catalysed by cytidine deaminase: FFJ24_016800.
  Cytidine <=> Cytosine. Cytidine + Orthophosphate <=> Cytosine + alpha-D-Ribose 1-phosphate (R02296, EC 2.4.2.2). Catalysed by purine/pyrimidine-nucleoside phosphorylase: FFJ24_011680.
  dCMP => dUMP. dCMP + H2O <=> dUMP + Ammonia (R01663, EC 3.5.4.12). Catalysed by dCMP deaminase: FFJ24_015385.
  dUMP => Deoxyuridine. dUMP + H2O <=> Deoxyuridine + Orthophosphate (R02102, EC 3.1.3.5). Catalysed by 5'-nucleotidase: FFJ24_009225; 5'/3'-nucleotidase: surE.
  Deoxyuridine => dUMP. ATP + Deoxyuridine <=> ADP + dUMP (R02099, EC 2.7.1.21). Catalysed by thymidine kinase: FFJ24_002195.
  dCMP => Deoxycytidine. dCMP + H2O <=> Deoxycytidine + Orthophosphate (R01664, EC 3.1.3.5). Catalysed by 5'-nucleotidase: FFJ24_009225; 5'/3'-nucleotidase: surE.
  Deoxycytidine => dCMP. ATP + Deoxycytidine <=> ADP + dCMP (R01666, EC 2.7.1.74). Catalysed by deoxyadenosine/deoxycytidine kinase: FFJ24_007070.
  dCMP <=> dCDP. ATP + dCMP <=> ADP + dCDP (R01665, EC 2.7.4.25). Catalysed by CMP/dCMP kinase: FFJ24_014835.
  Deoxycytidine => Deoxyuridine. Deoxycytidine + H2O <=> Deoxyuridine + Ammonia (R02485, EC 3.5.4.5). Catalysed by cytidine deaminase: FFJ24_016800.
  dCTP => dUTP. dCTP + H2O <=> dUTP + Ammonia (R02325, EC 3.5.4.13). Catalysed by dCTP deaminase: FFJ24_020610.
  dTMP => Thymidine. dTMP + H2O <=> Thymidine + Orthophosphate (R01569, EC 3.1.3.5). Catalysed by 5'-nucleotidase: FFJ24_009225; 5'/3'-nucleotidase: surE.
  Thymidine => dTMP. ATP + Thymidine <=> ADP + dTMP (R01567, EC 2.7.1.21). Catalysed by thymidine kinase: FFJ24_002195.
  Thymidine <=> Thymine. Thymidine + Orthophosphate <=> Thymine + 2-Deoxy-D-ribose 1-phosphate (R01570, EC 2.4.2.2). Catalysed by purine/pyrimidine-nucleoside phosphorylase: FFJ24_011680.
  dTTP => dTMP. dTTP + H2O <=> dTMP + Diphosphate (R11323, EC 3.6.1.-). Catalysed by nucleoside triphosphate pyrophosphatase: maf (FFJ24_003045).
  Adenosine <=> Adenine. Adenosine + Orthophosphate <=> Adenine + alpha-D-Ribose 1-phosphate (R01561, EC 2.4.2.1). Catalysed by purine-nucleoside phosphorylase: FFJ24_017205; purine/pyrimidine-nucleoside phosphorylase: FFJ24_011680.
  Xanthine => Xanthosine 5'-phosphate. Xanthosine 5'-phosphate + Diphosphate <=> Xanthine + 5-Phospho-alpha-D-ribose 1-diphosphate (R02142, EC 2.4.2.8). Catalysed by hypoxanthine phosphoribosyltransferase: hpt.
  Xanthosine 5'-phosphate => Xanthosine. Xanthosine 5'-phosphate + H2O <=> Xanthosine + Orthophosphate (R02719, EC 3.1.3.5). Catalysed by 5'-nucleotidase: FFJ24_009225; 5'/3'-nucleotidase: surE.
  Xanthosine <=> Xanthine. Xanthosine + Orthophosphate <=> Xanthine + alpha-D-Ribose 1-phosphate (R02297, EC 2.4.2.1). Catalysed by purine-nucleoside phosphorylase: FFJ24_017205; purine/pyrimidine-nucleoside phosphorylase: FFJ24_011680.
  UTP => UMP. UTP + H2O <=> UMP + Diphosphate (R00662, EC 3.6.1.-). Catalysed by nucleoside triphosphate pyrophosphatase: maf.
  CTP => CMP. CTP + H2O <=> CMP + Diphosphate (R00515, EC 3.6.1.-). Catalysed by nucleoside triphosphate pyrophosphatase: maf.
  XTP => Xanthosine 5'-phosphate. XTP + H2O <=> Xanthosine 5'-phosphate + Diphosphate (R02720, EC 3.6.1.66). Catalysed by XTP/dITP diphosphohydrolase: FFJ24_025485.
  dIDP <=> dITP. ATP + dIDP <=> ADP + dITP (R03530, EC 2.7.4.6). Catalysed by nucleoside-diphosphate kinase: FFJ24_025335.
  dITP => 2'-Deoxyinosine 5'-phosphate. dITP + H2O <=> 2'-Deoxyinosine 5'-phosphate + Diphosphate (R03531, EC 3.6.1.66). Catalysed by XTP/dITP diphosphohydrolase: FFJ24_025485.
  2'-Deoxyinosine 5'-phosphate => Deoxyinosine. 2'-Deoxyinosine 5'-phosphate + H2O <=> Deoxyinosine + Orthophosphate (R12958, EC 3.1.3.5). Catalysed by 5'-nucleotidase: FFJ24_009225; 5'/3'-nucleotidase: surE.
  Deoxyinosine <=> Hypoxanthine. Deoxyinosine + Orthophosphate <=> Hypoxanthine + 2-Deoxy-D-ribose 1-phosphate (R02748, EC 2.4.2.1). Catalysed by purine-nucleoside phosphorylase: FFJ24_017205.
  IDP <=> ITP. ATP + IDP <=> ADP + ITP (R00722, EC 2.7.4.6). Catalysed by nucleoside-diphosphate kinase: FFJ24_025335.
  dAMP <=> dADP. ATP + dAMP <=> ADP + dADP (R01547, EC 2.7.4.3). Catalysed by adenylate kinase: FFJ24_016205.
  dAMP => Deoxyadenosine. dAMP + H2O <=> Deoxyadenosine + Orthophosphate (R02088, EC 3.1.3.5). Catalysed by 5'-nucleotidase: FFJ24_009225; 5'/3'-nucleotidase: surE.
  Deoxyadenosine => dAMP. ATP + Deoxyadenosine <=> ADP + dAMP (R02089, EC 2.7.1.76). Catalysed by deoxyadenosine/deoxycytidine kinase: FFJ24_007070.
  Deoxyadenosine <=> Adenine. Deoxyadenosine + Orthophosphate <=> Adenine + 2-Deoxy-D-ribose 1-phosphate (R02557, EC 2.4.2.1). Catalysed by purine-nucleoside phosphorylase: FFJ24_017205.

[Modules complete in this genome]
  Adenine ribonucleotide biosynthesis, IMP => ADP,ATP (M00049)
  Guanine ribonucleotide biosynthesis, IMP => GDP,GTP (M00050)
  Pyrimidine ribonucleotide biosynthesis, UMP => UDP/UTP,CDP/CTP (M00052)
  Deoxyribonucleotide biosynthesis, ADP/GDP/CDP/UDP => dATP/dGTP/dCTP/dUTP (M00053)
  Guanine ribonucleotide degradation, GMP => Urate (M00959)
